One subsystem of target_model_Cluster23_nrps (kaist-sbml/gem), a genome-scale metabolic model of an organism or community that the file does not name: 7 reactions and 21 genes.

reaction | equation | compartment | EC | gene rule | PMID
polyribonucleotide:phosphate uridylyltransferase | Phosphate <=> RNA + UDP | cytoplasm | - | SAP1_RS13205 | -
polyribonucleotide:phosphate cytidylyltransferase | Phosphate <=> RNA + CDP | cytoplasm | - | SAP1_RS13205 | -
CTP:RNA cytidylyltransferase (DNA-directed); | Diphosphate <=> CTP + RNA | cytoplasm | - | SAP1_RS35415 or SAP1_RS25640 or SAP1_RS25450 or SAP1_RS25455 or SAP1_RS02740 | -
UTP:RNA uridylyltransferase | Diphosphate <=> UTP + RNA | cytoplasm | - | SAP1_RS35415 or SAP1_RS25640 or SAP1_RS25450 or SAP1_RS25455 or SAP1_RS02740 | -
dCDP nucleotidohydrolase | dCDP + H2O <=> Phosphate + dCMP + H+ | cytoplasm | - | SAP1_RS12205 or SAP1_RS02140 or SAP1_RS01540 | -
deoxythymidine triphosphate:DNA deoxynucleotidyltransferase (DNA-directed) | Diphosphate <=> DNA + dTTP | cytoplasm | - | SAP1_RS33195 or SAP1_RS17455 or SAP1_RS22390 or SAP1_RS23950 or SAP1_RS32140 or SAP1_RS35140 or SAP1_RS33790 or SAP1_RS11310 or SAP1_RS31720 or SAP1_RS24025 or SAP1_RS33785 or SAP1_RS35985 | -
Deoxycytidine triphosphate:DNA deoxynucleotidyltransferase (DNA-directed) | Diphosphate <=> dCTP + DNA | cytoplasm | - | SAP1_RS33195 or SAP1_RS17455 or SAP1_RS22390 or SAP1_RS23950 or SAP1_RS32140 or SAP1_RS35140 or SAP1_RS33790 or SAP1_RS11310 or SAP1_RS31720 or SAP1_RS24025 or SAP1_RS33785 or SAP1_RS35985 | -

Subsystem: Pyrimidine metabolism